One subsystem of CP045416 (sDiegoMart/coralme), a genome-scale metabolic model of an organism or community that the file does not name: 40 reactions and 25 genes.
The model file names no subsystems; reactions are grouped by the subsystem or pathway that their identifiers have in BiGG, VMH, KEGG or MetaCyc, so a group may be only a fragment of its pathway.

1. Acyl-CoA dehydrogenase (hexanoyl-CoA), EC 1.3.99.3, 1.3.8.1, 1.3.99.-
   FAD + Hexanoyl-CoA (n-C6:0CoA) <-> FADH2 + Trans-Hex-2-enoyl-CoA  (cytosol)
   Genes: G_PA14_31540 or G_PA14_27730 or G_PA14_68510 or G_PA14_66350

2. 3-hydroxyacyl-CoA dehydratase (3-hydroxyhexanoyl-CoA), EC 4.2.1.17, 4.2.1.74, 1.1.1.35, 5.1.2.3, 5.3.3.8
   (S)-3-Hydroxyhexanoyl-CoA <-> H2O + Trans-Hex-2-enoyl-CoA  (cytosol)
   Genes: G_PA14_25080 or G_PA14_68530 or G_PA14_54640 or G_PA14_41950

3. Acyl-CoA dehydrogenase (octanoyl-CoA), EC 1.3.3.6, 1.3.8.7, 1.3.8.8, 1.3.99.-, 1.3.99.3
   FAD + Octanoyl-CoA (n-C8:0CoA) <-> FADH2 + Trans-Oct-2-enoyl-CoA  (cytosol)
   Genes: G_PA14_27730 or G_PA14_68510

4. 3-hydroxyacyl-CoA dehydratase (3-hydroxyoctanoyl-CoA), EC 4.2.1.17, 4.2.1.74, 1.1.1.35, 5.1.2.3, 5.3.3.8
   (S)-3-Hydroxyoctanoyl-CoA <-> H2O + Trans-Oct-2-enoyl-CoA  (cytosol)
   Genes: G_PA14_25080 or G_PA14_68530 or G_PA14_54640 or G_PA14_41950

5. Acyl-CoA dehydrogenase (dodecanoyl-CoA), EC 1.3.3.6, 1.3.8.7, 1.3.8.8, 1.3.99.-, 1.3.99.3
   FAD + Dodecanoyl-CoA (n-C12:0CoA) -> FADH2 + Trans-Dodec-2-enoyl-CoA  (cytosol)
   Genes: G_PA14_27730 or G_PA14_68510 or G_PA14_31580

6. 3-hydroxyacyl-CoA dehydratase (3-hydroxydodecanoyl-CoA), EC 4.2.1.17, 4.2.1.74, 1.1.1.35, 5.1.2.3, 5.3.3.8
   (S)-3-Hydroxydodecanoyl-CoA <-> H2O + Trans-Dodec-2-enoyl-CoA  (cytosol)
   Genes: G_PA14_25080 or G_PA14_68530 or G_PA14_54640 or G_PA14_41950

7. Acyl-CoA dehydrogenase (tetradecanoyl-CoA), EC 1.3.3.6, 1.3.8.7, 1.3.8.8, 1.3.8.9, 1.3.99.-, 1.3.99.3
   FAD + Tetradecanoyl-CoA (n-C14:0CoA) <-> FADH2 + Trans-Tetradec-2-enoyl-CoA  (cytosol)
   Genes: G_PA14_27730 or G_PA14_68510 or G_PA14_31580

8. 3-cis-2-trans-enoyl-CoA isomerase, EC 5.3.3.8, 1.1.1.35, 4.2.1.17, 5.1.2.3
   Tetradecenoyl-CoA (n-C14:1CoA) <-> Trans-Tetradec-2-enoyl-CoA  (cytosol)
   Genes: G_PA14_25080

9. 3-hydroxyacyl-CoA dehydratase (3-hydroxytetradecanoyl-CoA), EC 4.2.1.17, 4.2.1.74, 1.1.1.35, 5.1.2.3, 5.3.3.8
   (S)-3-Hydroxytetradecanoyl-CoA <-> H2O + Trans-Tetradec-2-enoyl-CoA  (cytosol)
   Genes: G_PA14_25080 or G_PA14_68530 or G_PA14_54640 or G_PA14_41950

10. Acyl-CoA dehydrogenase (octadecanoyl-CoA), EC 1.3.99.-
   FAD + Stearoyl-CoA (n-C18:0CoA) <-> FADH2 + Trans-Octadec-2-enoyl-CoA  (cytosol)
   Genes: G_PA14_27730 or G_PA14_06600

11. 3-cis-2-trans-enoyl-CoA isomerase, EC 5.3.3.8, 1.1.1.35, 4.2.1.17, 5.1.2.3
   Octadecenoyl-CoA (n-C18:1CoA) <-> Trans-Octadec-2-enoyl-CoA  (cytosol)
   Genes: G_PA14_25080

12. 3-hydroxyacyl-CoA dehydratase (3-hydroxyoctadecanoyl-CoA), EC 4.2.1.134, 4.2.1.17, 1.1.1.35, 5.1.2.3, 5.3.3.8
   (S)-3-Hydroxyoctadecanoyl-CoA <-> H2O + Trans-Octadec-2-enoyl-CoA  (cytosol)
   Genes: G_PA14_25080 or G_PA14_68530 or G_PA14_54640 or G_PA14_41950

13. 3-cis-2-trans-enoyl-CoA isomerase, EC 5.3.3.8, 1.1.1.35, 4.2.1.17, 5.1.2.3
   Hexadecenoyl-CoA (n-C16:1CoA) <-> Trans-Hexadec-2-enoyl-CoA  (cytosol)
   Genes: G_PA14_25080

14. Acyl-CoA dehydrogenase (hexadecanoyl-CoA), EC 1.3.3.6, 1.3.8.7, 1.3.8.8, 1.3.8.9, 1.3.99.-, 1.3.99.3
   Palmitoyl-CoA (n-C16:0CoA) + FAD <-> FADH2 + Trans-Hexadec-2-enoyl-CoA  (cytosol)
   Genes: G_PA14_27730 or G_PA14_06600

15. 3-hydroxyacyl-CoA dehydratase (3-hydroxyhexadecanoyl-CoA), EC 4.2.1.17, 4.2.1.74, 1.1.1.35, 5.1.2.3, 5.3.3.8
   (S)-3-Hydroxyhexadecanoyl-CoA <-> H2O + Trans-Hexadec-2-enoyl-CoA  (cytosol)
   Genes: G_PA14_25080 or G_PA14_68530 or G_PA14_54640 or G_PA14_41950

16. 3-hydroxyacyl-CoA dehydratase (3-hydroxybutanoyl-CoA), EC 4.2.1.150, 4.2.1.17, 4.2.1.55, 1.1.1.35, 5.1.2.3, 5.3.3.8
   (S)-3-Hydroxybutanoyl-CoA <-> H2O + Crotonoyl-CoA  (cytosol)
   Genes: G_PA14_25080 or G_PA14_68530 or G_PA14_54640 or G_PA14_41950

17. Acyl-CoA dehydrogenase (butanoyl-CoA), EC 1.3.3.6, 1.3.8.1, 1.3.8.7, 1.3.99.-, 1.3.99.3
   FAD + Butanoyl-CoA <-> FADH2 + Crotonoyl-CoA  (cytosol)
   Genes: G_PA14_27730 or G_PA14_31540 or G_PA14_66350

18. 3-hydroxyacyl-CoA dehydratase (3-hydroxydecanoyl-CoA), EC 4.2.1.17, 4.2.1.74, 1.1.1.35, 5.1.2.3, 5.3.3.8
   (S)-3-Hydroxydecanoyl-CoA <-> H2O + Trans-Dec-2-enoyl-CoA  (cytosol)
   Genes: G_PA14_25080 or G_PA14_68530 or G_PA14_54640 or G_PA14_41950

19. Acyl-CoA dehydrogenase (decanoyl-CoA), EC 1.3.99.3, 1.3.8.7, 1.3.99.-
   FAD + Decanoyl-CoA (n-C10:0CoA) <-> FADH2 + Trans-Dec-2-enoyl-CoA  (cytosol)
   Genes: G_PA14_27730 or G_PA14_68510 or G_PA14_31580

20. 3-hydroxyacyl-CoA dehydrogenase (3-oxooctadecanoyl-CoA), EC 1.1.1.35, 4.2.1.17, 5.1.2.3, 5.3.3.8
   NAD+ + (S)-3-Hydroxyoctadecanoyl-CoA -> H+ + NADH + 3-Oxooctadecanoyl-CoA  (cytosol)
   Genes: G_PA14_25080 or G_PA14_68530

21. Acetyl-CoA acyltransferase (hexadecanoyl-CoA), (r), EC 2.3.1.16
   CoA + 3-Oxooctadecanoyl-CoA <-> Palmitoyl-CoA (n-C16:0CoA) + Acetyl-CoA  (cytosol)
   Genes: G_PA14_25090

22. Acetyl-CoA C-acetyltransferase, EC 2.3.1.9, 2.3.1.16
   2 Acetyl-CoA <-> CoA + Acetoacetyl-CoA  (cytosol)
   Genes: G_PA14_19430 or G_PA14_38630 or G_PA14_17880 or G_PA14_31530

23. Acetyl-CoA C-acyltransferase (butanoyl-CoA) (r), EC 2.3.1.16, 2.3.1.9
   Acetyl-CoA + Butanoyl-CoA <-> CoA + 3-Oxohexanoyl-CoA  (cytosol)
   Genes: G_PA14_19430 or G_PA14_25090 or G_PA14_17880 or G_PA14_31530

24. Acetyl-CoA C-acyltransferase (hexanoyl-CoA) (r), EC 2.3.1.9, 2.3.1.16
   Acetyl-CoA + Hexanoyl-CoA (n-C6:0CoA) <-> CoA + 3-Oxooctanoyl-CoA  (cytosol)
   Genes: G_PA14_25090

25. Acetyl-CoA C-acyltransferase (octanoyl-CoA) (r), EC 2.3.1.16, 2.3.1.9
   Acetyl-CoA + Octanoyl-CoA (n-C8:0CoA) <-> CoA + 3-Oxodecanoyl-CoA  (cytosol)
   Genes: G_PA14_25090

26. Acetyl-CoA C-acyltransferase (tetradecanoyl-CoA) (r), EC 2.3.1.155, 2.3.1.16, 2.3.1.9
   Acetyl-CoA + Tetradecanoyl-CoA (n-C14:0CoA) <-> CoA + 3-Oxohexadecanoyl-CoA  (cytosol)
   Genes: G_PA14_25090

27. Acetyl-CoA carboxylase, EC 6.4.1.2, 6.3.4.14
   ATP + Bicarbonate + Acetyl-CoA -> ADP + Phosphate + H+ + Malonyl-CoA  (cytosol)
   Genes: G_PA14_17270 and G_PA14_64100 and G_PA14_64110 and G_PA14_23860

28. Malonyl-CoA-ACP transacylase, EC 2.3.1.-, 2.3.1.0, 2.3.1.39, 2.3.1.85, 2.3.1.86
   Acyl carrier protein + Malonyl-CoA <-> CoA + Malonyl-[acyl-carrier protein]  (cytosol)
   Genes: (G_PA14_02620 and G_PA14_25670) or (G_PA14_25670 and G_PA14_25650)

29. Beta-ketoacyl-ACP synthase, EC 2.3.1.-, 2.3.1.179, 2.3.1.180, 2.3.1.41, 2.3.1.85, 2.3.1.86
   H+ + Malonyl-[acyl-carrier protein] + Acetyl-ACP -> CO2 + Acyl carrier protein + Acetoacetyl-ACP  (cytosol)
   Genes: G_PA14_25690 or G_PA14_43690

30. Acetyl-CoA ACP transacylase, EC 2.3.1.-, 2.3.1.179, 2.3.1.180, 2.3.1.38, 2.3.1.41, 2.3.1.85, 2.3.1.86
   Acyl carrier protein + Acetyl-CoA <-> CoA + Acetyl-ACP  (cytosol)
   Genes: G_PA14_25670 and G_PA14_43690

31. Beta-ketoacyl-ACP synthase (2), EC 2.3.1.180, 2.3.1.207
   H+ + Malonyl-[acyl-carrier protein] + Acetyl-CoA -> CoA + CO2 + Acetoacetyl-ACP  (cytosol)
   Genes: G_PA14_21540

32. Acetyl-CoA C-acyltransferase (dodecanoyl-CoA) (r), EC 2.3.1.16, 2.3.1.9
   Acetyl-CoA + Dodecanoyl-CoA (n-C12:0CoA) <-> CoA + 3-Oxotetradecanoyl-CoA  (cytosol)
   Genes: G_PA14_25090

33. 3-hydroxyacyl-CoA dehydrogenase (3-oxododecanoyl-CoA), EC 1.1.1.211, 1.1.1.35, 4.2.1.17, 5.1.2.3, 5.3.3.8
   NAD+ + (S)-3-Hydroxydodecanoyl-CoA -> H+ + NADH + 3-Oxododecanoyl-CoA  (cytosol)
   Genes: G_PA14_25080 or G_PA14_68530

34. Acetyl-CoA C-acyltransferase (decanoyl-CoA) (r), EC 2.3.1.9, 2.3.1.16
   CoA + 3-Oxododecanoyl-CoA -> Acetyl-CoA + Decanoyl-CoA (n-C10:0CoA)  (cytosol)
   Genes: G_PA14_25090

35. 3-hydroxyacyl-CoA dehydrogenase (acetoacetyl-CoA), EC 1.1.1.35, 4.2.1.17, 5.1.2.3, 5.3.3.8
   NAD+ + (S)-3-Hydroxybutanoyl-CoA -> H+ + NADH + Acetoacetyl-CoA  (cytosol)
   Genes: G_PA14_25080 or G_PA14_68530

36. 3-hydroxyacyl-CoA dehydrogenase (3-oxohexanoyl-CoA), EC 1.1.1.211, 1.1.1.35, 4.2.1.17, 5.1.2.3, 5.3.3.8
   NAD+ + (S)-3-Hydroxyhexanoyl-CoA -> H+ + NADH + 3-Oxohexanoyl-CoA  (cytosol)
   Genes: G_PA14_25080 or G_PA14_68530

37. 3-hydroxyacyl-CoA dehydrogenase (3-oxooctanoyl-CoA), EC 1.1.1.211, 1.1.1.35, 4.2.1.17, 5.1.2.3, 5.3.3.8
   NAD+ + (S)-3-Hydroxyoctanoyl-CoA -> H+ + NADH + 3-Oxooctanoyl-CoA  (cytosol)
   Genes: G_PA14_25080 or G_PA14_68530

38. 3-hydroxyacyl-CoA dehydrogenase (3-oxodecanoyl-CoA), EC 1.1.1.211, 1.1.1.35, 4.2.1.17, 5.1.2.3, 5.3.3.8
   NAD+ + (S)-3-Hydroxydecanoyl-CoA -> H+ + NADH + 3-Oxodecanoyl-CoA  (cytosol)
   Genes: G_PA14_25080 or G_PA14_68530

39. 3-hydroxyacyl-CoA dehydrogenase (3-oxotetradecanoyl-CoA), EC 1.1.1.211, 1.1.1.35, 4.2.1.17, 5.1.2.3, 5.3.3.8
   NAD+ + (S)-3-Hydroxytetradecanoyl-CoA -> H+ + NADH + 3-Oxotetradecanoyl-CoA  (cytosol)
   Genes: G_PA14_25080 or G_PA14_68530

40. 3-hydroxyacyl-CoA dehydrogenase (3-oxohexadecanoyl-CoA), EC 1.1.1.211, 1.1.1.35, 4.2.1.17, 5.1.2.3, 5.3.3.8
   NAD+ + (S)-3-Hydroxyhexadecanoyl-CoA -> H+ + NADH + 3-Oxohexadecanoyl-CoA  (cytosol)
   Genes: G_PA14_25080 or G_PA14_68530

Genes: G_PA14_19430, G_PA14_38630, G_PA14_17880, G_PA14_31530, G_PA14_25090, G_PA14_17270, G_PA14_64100, G_PA14_64110, G_PA14_23860, G_PA14_31540, G_PA14_27730, G_PA14_68510, G_PA14_66350, G_PA14_31580, G_PA14_06600, G_PA14_25670, G_PA14_43690, G_PA14_25080, G_PA14_68530, G_PA14_54640, G_PA14_41950, G_PA14_25690, G_PA14_21540, G_PA14_02620, G_PA14_25650

Subsystem: Membrane Lipid Metabolism